Butanoate metabolism in Enterococcus faecalis
Subsystem of Enterococcus_faecalis (ChildrenGutMicrobialGEMs), a genome-scale metabolic model of Enterococcus faecalis. It holds 3 reactions.

reaction | equation | compartment | EC | gene rule | PMID
rxn00871: Butanoyl-CoA:orthophosphate butanoyltransferase | H+ + Phosphate + Butyryl-CoA ⇌ CoA + Butanoylphosphate | cytosol | 2.3.1.19 | - | -
rxn01236: ATP:butyrate 1-phosphotransferase | H+ + ATP + Butyrate ⇌ ADP + Butanoylphosphate | cytosol | 2.7.2.7 | - | -
rxn02527 | H+ + NADH + Butanal ⇌ NAD + n-Butanol | cytosol | 1.1.1.- | - | -